Reactions with no subsystem in an organism or community that the file does not name
Subsystem of SRR9220502.asm1 (Gibbons-Lab/2021_microbiome_course_data), a genome-scale metabolic model of an organism or community that the file does not name. It holds 46 reactions and 48 genes.

reaction | equation | compartment | EC | gene rule | PMID
AALDH: Aryl alcohol dehydrogenase | NADH + Phenylacetaldehyde <=> NAD+ + Phenylethyl alcohol | cytosol | - | k141_16_16 | -
ACOAD4: Acyl-CoA dehydrogenase (decanoyl-CoA) | Decanoyl-CoA (n-C10:0CoA) + NAD+ => Trans-Dec-2-enoyl-CoA + H+ + NADH | cytosol | 1.3.99.3 | k141_75_6 | -
ACOAD5: Acyl-CoA dehydrogenase (dodecanoyl-CoA) | Dodecanoyl-CoA (n-C12:0CoA) + NAD+ => Trans-Dodec-2-enoyl-CoA + H+ + NADH | cytosol | - | k141_75_6 | -
ACONTa_1: Aconitase I | Citrate <=> Cis-Aconitate + H2O | cytosol | - | k141_108_141 | -
ACONTb_1: Aconitase II | Cis-Aconitate + H2O <=> Isocitrate | cytosol | - | k141_108_141 | -
ADSELR: Phosphoadenylyl selenate reductase  thioredoxin | 3'-Phosphoadenylylselenate + Reduced thioredoxin => 2 H+ + Adenosine 3',5'-bisphosphate + Selenite + Oxidized thioredoxin | cytosol | - | k141_39_17 or k141_69_48 or k141_98_6 | -
AIRCra: Phosphoribosylaminoimidazole carboxylase | 5-amino-1-(5-phospho-D-ribosyl)imidazole + ATP + CO2 + H2O => 5-Carboxyamino-1-(5-phospho-D-ribosyl)imidazole + ADP + 2 H+ + Phosphate | cytosol | - | k141_69_25 | -
AIRCrb: Phosphoribosylaminoimidazole carboxymutase | 5-Carboxyamino-1-(5-phospho-D-ribosyl)imidazole => 5-amino-1-(5-phospho-D-ribosyl)imidazole-4-carboxylate | cytosol | - | k141_69_24 | -
ANSN: Anthranilate synthase (NH3) | Chorismate + Ammonia => Anthranilate + H2O + Pyruvate | cytosol | - | k141_25_173 and k141_72_99 | -
ACLSa_1: Pyruvate acetaldehydetransferase (decarboxylating) | 2 H+ + Pyruvate + Thiamine diphosphate => 2-(alpha-Hydroxyethyl)thiamine diphosphate + CO2 | cytosol | - | k141_108_104 and k141_116_109 and k141_39_29 | -
ACHBS2: 2-aceto-2-hydroxybutanoate synthase | 2-(alpha-Hydroxyethyl)thiamine diphosphate + 2-Oxobutanoate => (S)-2-Aceto-2-hydroxybutanoate + H+ + Thiamine diphosphate | cytosol | - | k141_108_104 and k141_116_109 and k141_39_29 | -
PDC | 2-(alpha-Hydroxyethyl)thiamine diphosphate <=> Acetaldehyde + Thiamine diphosphate | cytosol | - | - | -
Growth: Biomass reaction | 0.000223 10-Formyltetrahydrofolate + 0.513689 L-Alanine + 0.000223 S-Adenosyl-L-methionine + 0.295792 L-Arginine + 0.241055 L-Asparagine + 0.241055 L-Aspartate + 54.1248 ATP + 0.005205 Calcium + 0.005205 Chloride + 0.000576 CoA + 0.0001 Co2+ + 0.133508 CTP + 0.000709 Copper + 0.09158 L-Cysteine + 0.026166 DATP + 0.027017 DCTP + 0.027017 DGTP + 0.026166 DTTP + 0.000223 FAD + 0.006715 Fe2+ + 0.007808 Iron (Fe3+) + 0.26316 L-Glutamine + 0.26316 L-Glutamate + 0.612638 Glycine + 0.215096 GTP + 48.6015 H2O + 0.094738 L-Histidine + 0.290529 L-Isoleucine + 0.195193 Potassium + 0.450531 L-Leucine + 0.343161 L-Lysine + 0.153686 L-Methionine + 0.008675 Magnesium + 0.000223 5,10-Methylenetetrahydrofolate + 0.000691 Manganese + 0.0001 Menaquinol 8 + 0.001831 NAD+ + 0.000447 NADP+ + 0.185265 L-Phenylalanine + 0.221055 L-Proline + 0.000223 Pyridoxal 5'-phosphate + 0.000223 Riboflavin C17H20N4O6 + 0.215792 L-Serine + 0.004338 Sulfate + 0.000223 5,6,7,8-Tetrahydrofolate + 0.000223 Thiamine diphosphate + 0.253687 L-Threonine + 0.056843 L-Tryptophan + 0.137896 L-Tyrosine + 0.1 Undecaprenyl-diphospho-N-acetylmuramoyl-(N-acetylglucosamine)-L-ala-D-glu-meso-2,6-diaminopimeloyl-D-ala-D-ala + 0.144104 UTP + 0.423162 L-Valine + 0.000341 Zinc => 53.95 ADP + 53.95 H+ + 53.9457 Phosphate + 0.773903 Diphosphate | cytosol | - | - | -
ACLSb_1: Acetolactate synthase | 2-(alpha-Hydroxyethyl)thiamine diphosphate + Pyruvate => (S)-2-Acetolactate + H+ + Thiamine diphosphate | cytosol | - | k141_108_104 and k141_116_109 and k141_39_29 | -
ALAD_L2: L-alanine dehydrogenase | 2 H+ + NADH + Ammonia + Pyruvate => L-Alanine + H2O + NAD+ | cytosol | - | k141_30_367 | -
ASNN_1: L-asparaginase | L-Asparagine + H2O => L-Aspartate + H+ + Ammonia | cytosol | - | k141_54_61 | -
ASPO5_2: L-aspartate oxidase (deaminating; oxaloacetate) | L-Aspartate + H2O + O2 => Hydrogen peroxide + H+ + Ammonia + Oxaloacetate | cytosol | - | k141_116_312 | -
CATpp: Catalase  periplasm | 2 Hydrogen peroxide => 2 H2O + O2 | periplasm | - | k141_30_238 | -
CBMK4: Carbamate kinase | ATP + CO2 + Ammonia => ADP + Carbamoyl phosphate + H+ | cytosol | - | k141_69_26 | -
CTPS1_2: CTP synthase (NH3) | ATP + Ammonia + UTP => ADP + CTP + H+ + Phosphate | cytosol | - | k141_35_386 | -
CYNTAH_1: Cyanate aminohydrolase | Cyanate + 2 H+ + Bicarbonate => 2 CO2 + Ammonia | cytosol | - | k141_117_56 | -
DHMPTRx: Dihydromonapterin reductase | Dihydromonapterin + H+ + NADH => NAD+ + Tetrahydromonapterin | cytosol | - | k141_40_16 | -
DHPPDA_2: Diaminohydroxyphosphoribosylaminopyrimidine deaminase | 2 5 Diamino 6 hydroxy 4 5 phosphoribosylamino pyrimidine + H2O => 5-Amino-6-(5'-phosphoribosylamino)uracil + Ammonia | cytosol | - | k141_127_82 | -
FGFT | N2-Formyl-N1-(5-phospho-D-ribosyl)glycinamide + 2 H+ + 5,6,7,8-Tetrahydrofolate => N1-(5-Phospho-D-ribosyl)glycinamide + H2O + 5,10-Methenyltetrahydrofolate | cytosol | - | k141_116_234 or k141_30_120 | -
FLDR: Flavodoxin reductase (NADPH) | Flavodoxin (oxidized) - obsolete + H+ + NADPH => Flavodoxin (reduced) - obsolete + NADP+ | cytosol | 1.19.1.1 | (k141_118_58 and k141_81_55) or (k141_35_260 and k141_81_55) | -
H2CO3D2: Carboxylic acid dissociation | H+ + Bicarbonate <=> Carbonic acid | cytosol | - | none (spontaneous) | -
HISTDa_1: Histidinol dehydrogenase | L-Histidinol + NAD+ => 2 H+ + L-Histidinal + NADH | cytosol | - | k141_100_224 | -
HISTDb_1: Histidinal dehydrogenase | H2O + L-Histidinal + NAD+ => H+ + L-Histidine + NADH | cytosol | - | k141_100_224 | -
HMBS_1: Hydroxymethylbilane synthase | H2O + 4 Porphobilinogen => 4 H+ + Hydroxymethylbilane + 4 Ammonia | cytosol | - | k141_105_50 | -
MALLAC: Malolactic enzyme | H+ + L-Malate => CO2 + L-Lactate | cytosol | - | k141_16_15 | -
MECDPDH3_syn: 2C-methyl-D-erythritol 2,4 cyclodiphosphate dehydratase (FRDX) | 2-C-methyl-D-erythritol 2,4-cyclodiphosphate + 2 Reduced ferredoxin + H+ => 2 Oxidized ferredoxin + 1-hydroxy-2-methyl-2-(E)-butenyl 4-diphosphate + H2O | cytosol | - | k141_116_253 | -
NADHPO: NADH peroxidase | Hydrogen peroxide + H+ + NADH => 2 H2O + NAD+ | cytosol | 1.11.1.1 | k141_35_460 or (k141_118_123 and k141_118_124) | -
NOX: NADH oxidase | H+ + NADH + O2 => Hydrogen peroxide + NAD+ | cytosol | 1.6.3.1, 1.6.3.3 | k141_118_123 or k141_35_460 | -
PPTHpp: Phosphonate hydrogenase (periplasm) | H2O + Phosphonate => Hydrogen + Phosphate | periplasm | - | k141_127_113 | -
PREN: Prenyl transferase | Farnesyl diphosphate + 4 Isopentenyl diphosphate => All-trans-Heptaprenyl diphosphate + 4 Diphosphate | cytosol | - | k141_112_81 | -
THRD_L_1: L-threonine deaminase | L-Threonine => 2-Oxobutanoate + H+ + Ammonia | cytosol | - | k141_39_25 | -
TMDK2: Thymidine kinase GTPThymidine | GTP + Thymidine => DTMP + GDP + H+ | cytosol | - | k141_72_73 | -
TRPS3_1: Tryptophan synthase | C'-(3-Indolyl)-glycerol 3-phosphate => Glyceraldehyde 3-phosphate + Indole | cytosol | - | k141_72_95 and k141_72_96 | -
TRPS2_1: Tryptophan synthase | Indole + L-Serine <=> H2O + L-Tryptophan | cytosol | - | k141_72_95 and k141_72_96 | -
ADSELR2: Phosphoadenylyl selenate reductase  glutaredoxin | 3'-Phosphoadenylylselenate + Glutaredoxin (reduced) => Glutaredoxin (oxidized) + 2 H+ + Adenosine 3',5'-bisphosphate + Selenite | cytosol | - | k141_94_75 | -
GRXR: Glutaredoxin reductase | Glutaredoxin (oxidized) + 2 Reduced glutathione => Glutaredoxin (reduced) + Oxidized glutathione | cytosol | 1.8.4.2 | k141_18_37 or k141_30_315 or k141_54_38 or k141_94_75 | -
GLNS_1: Glutamine synthetase | ATP + L-Glutamate + Ammonia => ADP + L-Glutamine + Phosphate | cytosol | - | k141_120_4 | -
GLUN_1: Glutaminase | L-Glutamine + H2O => L-Glutamate + H+ + Ammonia | cytosol | - | k141_31_23 | -
GLUTRS_2: Glutamyl tRNA synthetase | ATP + L-Glutamate + TRNA (Glu) => AMP + L-Glutamyl-tRNA(Glu) + Diphosphate | cytosol | - | k141_116_132 | -
GOR1: Glycine oxidoreductase (NADH) | Glyoxylate + 2 H+ + NADH + Ammonia => Glycine + H2O + NAD+ | cytosol | - | k141_30_367 | -
GOX: Glycine oxidase | Glycine + H2O + O2 => Glyoxylate + Hydrogen peroxide + H+ + Ammonia | cytosol | - | k141_109_17 | -